# De Novo Triacylglycerol Biosynthesis TG(18:0/18:3(6Z,9Z,12Z)/22:4(7Z,10Z,13Z,16Z)) (SMP0089919, PW090939)

Organism: Rattus norvegicus
Category: Metabolic

## Summary
A triglyceride (TG, triacylglycerol, TAG, or triacylglyceride) is an ester derived from glycerol and three fatty acids. Triglycerides are the main constituents of body fat in humans and other animals, as well as vegetable fat. They are also present in the blood to enable the bidirectional transference of adipose fat and blood glucose from the liver, and are a major component of human skin oils (Wikipedia). De novo biosynthesis of triglycerides is also known as the phosphatidic acid pathway, and it is mainly associated with the liver and adipose tissue. All membrane-localized enzymes are coloured dark green in the image. First, dihydroxyacetone phosphate (or glycerone phosphate) from glycolysis is used by the cytosolic enzyme glycerol-3-phosphate dehydrogenase [NAD(+)] to synthesize sn-glycerol 3-phosphate. Second, the mitochondrial outer membrane enzyme glycerol-3-phosphate acyltransferase esterifies an acyl-group to the sn-1 position of sn-glycerol 3-phosphate to form 1-acyl-sn-glycerol 3-phosphate (lysophosphatidic acid or LPA). The next three steps are localized to the endoplasmic reticulum membrane. The enzyme 1-acyl-sn-glycerol-3-phosphate acyltransferase converts LPA into phosphatidic acid (1,2-diacyl-sn-glycerol 3-phosphate) by esterifying an acyl-group to the sn-2 position of the glycerol backbone. Next, magnesium-dependent phosphatidate phosphatase catalyzes the conversion of phosphatidic acid into diacylglycerol. Last, the enzyme diacylglycerol O-acyltransferase synthesizes triacylglycerol from diacylglycerol and a fatty acyl-CoA.

## Reactions
1. NADH + Dihydroxyacetone phosphate + Hydrogen Ion => NAD + Glycerol 3-phosphate; catalyst: Glycerol-3-phosphate dehydrogenase [NAD(+)], cytoplasmic (Gpd1l)
2. Stearoyl-CoA + Glycerol 3-phosphate => Coenzyme A + LPA(18:0/0:0); catalyst: Glycerol-3-phosphate acyltransferase 2, mitochondrial (Gpat2)
3. Transport: LPA(18:0/0:0) [Mitochondrial Outer Membrane] => LPA(18:0/0:0) [Endoplasmic Reticulum Membrane]
4. LPA(18:0/0:0) + gamma-Linolenoyl-CoA => Coenzyme A + PA(18:0/18:3(6Z,9Z,12Z)); catalyst: 1-acylglycerol-3-phosphate O-acyltransferase 1
5. PA(18:0/18:3(6Z,9Z,12Z)) + Water => DG(18:0/18:3(6Z,9Z,12Z)/0:0) + Phosphate; catalyst: Lipin 2
6. DG(18:0/18:3(6Z,9Z,12Z)/0:0) + Adrenoyl-CoA => Coenzyme A + TG(18:0/18:3(6Z,9Z,12Z)/22:4(7Z,10Z,13Z,16Z)); catalyst: Diacylglycerol O-acyltransferase (Dgat1)

## Linked pathways
Glycolysis via Dihydroxyacetone phosphate

## Proteins
Glycerol-3-phosphate dehydrogenase [NAD(+)] (Gpd1l, D3ZAP9); Glycerol-3-phosphate acyltransferase 2, mitochondrial (Gpat2, D3ZI76); 1-acylglycerol-3-phosphate O-acyltransferase 1; Lipin 2; Diacylglycerol O-acyltransferase 1 (Dgat1, Q9ERM3)

## Metabolites
Adrenoyl-CoA; Coenzyme A; DG(18:0/18:3(6Z,9Z,12Z)/0:0); Dihydroxyacetone phosphate; Glycerol 3-phosphate; Hydrogen Ion; LPA(18:0/0:0); NAD; NADH; PA(18:0/18:3(6Z,9Z,12Z)); Phosphate; Stearoyl-CoA; TG(18:0/18:3(6Z,9Z,12Z)/22:4(7Z,10Z,13Z,16Z)); Water; gamma-Linolenoyl-CoA